One subsystem of Path2Models BMID000000141793, a genome-scale metabolic model of Lactobacillus delbrueckii subsp. bulgaricus (strain ND02): 17 reactions and 9 genes.
The model assigns no subsystems; reactions are grouped by the KEGG pathway of their KEGG reaction, so a group may be only a fragment of its pathway. Arrows are two-way because the pipeline did not curate directions.

- (6R)-5,10-methylenetetrahydrofolate + dUMP <=> dTMP + dihydrofolate(2-) in the intracellular. 5,10-Methylenetetrahydrofolate:dUMP C-methyltransferase (EC 2.1.1.45), encoded by LDBND_0724. KEGG R02101.
- H(+) + NADH(2-) + dihydrofolate(2-) <=> (6S)-5,6,7,8-tetrahydrofolate + NAD(+) in the intracellular. 5,6,7,8-tetrahydrofolate:NAD+ oxidoreductase (EC 1.5.1.3), encoded by LDBND_0725. KEGG R00936.
- H(+) + NADH(2-) + folate <=> dihydrofolate(2-) + NAD(+) in the intracellular. dihydrofolate:NAD+ oxidoreductase (EC 1.5.1.3), encoded by LDBND_0725. KEGG R02235.
- H(+) + dihydrofolate(2-) + NADPH <=> NADP(+) + (6S)-5,6,7,8-tetrahydrofolate in the intracellular. 5,6,7,8-tetrahydrofolate:NADP+ oxidoreductase (EC 1.5.1.3), encoded by LDBND_0725. KEGG R00939.
- H(+) + NADPH + folate <=> dihydrofolate(2-) + NADP(+) in the intracellular. dihydrofolate:NADP+ oxidoreductase (EC 1.5.1.3), encoded by LDBND_0725. KEGG R02236.
- (6R)-5,10-methylenetetrahydrofolate + NADP(+) <=> (6R)-5,10-methenyltetrahydrofolate + NADPH in the intracellular. 5,10-methylenetetrahydrofolate:NADP+ oxidoreductase (EC 1.5.1.5), encoded by LDBND_1353. KEGG R01220.
- H2O + N(1)-(5-phospho-D-ribosyl)glycinamide(1-) + (6R)-5,10-methenyltetrahydrofolate <=> 2 H(+) + N(2)-formyl-N(1)-(5-phospho-D-ribosyl)glycinamide(2-) + (6S)-5,6,7,8-tetrahydrofolate in the intracellular. R04326 (EC 2.1.2.2), encoded by LDBND_1366. KEGG R04326.
- H(+) + N(2)-formyl-N(1)-(5-phospho-D-ribosyl)glycinamide(2-) + (6S)-5,6,7,8-tetrahydrofolate <=> 10-formyltetrahydrofolate(2-) + N(1)-(5-phospho-D-ribosyl)glycinamide(1-) in the intracellular. 10-Formyltetrahydrofolate:5'-phosphoribosylglycinamide formyltransferase (EC 2.1.2.2), encoded by LDBND_1366 or LDBND_0913 or LDBND_1365. KEGG R04325.
- 10-formyltetrahydrofolate(2-) + 5-amino-1-(5-phospho-D-ribosyl)imidazole-4-carboxamide(2-) <=> 5-formamido-1-(5-phospho-D-ribosyl)imidazole-4-carboxamide(2-) + (6S)-5,6,7,8-tetrahydrofolate in the intracellular. 10-Formyltetrahydrofolate:5'-phosphoribosyl-5-amino-4-imidazolecarboxamide formyltransferase (EC 2.1.2.3), encoded by LDBND_1365 or LDBND_0913 or LDBND_1366. KEGG R04560.
- (6S)-5,6,7,8-tetrahydrofolate + N-formylmethionyl-tRNA(fMet) <=> 10-formyltetrahydrofolate(2-) + Met-tRNA(Met) in the intracellular. 10-Formyltetrahydrofolate:L-methionyl-tRNA N-formyltransferase (EC 2.1.2.9), encoded by LDBND_1341. KEGG R03940.
- H2O + (6R)-5,10-methenyltetrahydrofolate <=> H(+) + 10-formyltetrahydrofolate(2-) in the intracellular. 5,10-Methenyltetrahydrofolate 5-hydrolase (decyclizing) (EC 3.5.4.9, 6.3.4.3), encoded by LDBND_1353. KEGG R01655.
- ATP + formate + (6S)-5,6,7,8-tetrahydrofolate <=> 10-formyltetrahydrofolate(2-) + ADP + phosphate in the intracellular. Formate:tetrahydrofolate ligase (ADP-forming) (EC 3.5.4.9, 6.3.4.3), encoded by LDBND_0913 or LDBND_1365 or LDBND_1366. KEGG R00943.
- 2 H(+) + 2 NADH(2-) + folate <=> (6S)-5,6,7,8-tetrahydrofolate + 2 NAD(+) in the intracellular. 5,6,7,8-tetrahydrofolate:NAD+ oxidoreductase (EC 1.5.1.3), encoded by LDBND_0725. KEGG R00937.
- (6R)-5,10-methylenetetrahydrofolate + NAD(+) <=> NADH(2-) + (6R)-5,10-methenyltetrahydrofolate in the intracellular. 5,10-methylenetetrahydrofolate:NAD+ oxidoreductase (EC 1.5.1.15, 1.5.1.5), encoded by LDBND_1353. KEGG R01218.
- H(+) + ATP + 5-Formyltetrahydrofolate <=> H(+) + (6R)-5,10-methenyltetrahydrofolate + ADP + phosphate in the intracellular. 5-Formyltetrahydrofolate cyclo-ligase (ADP-forming) (EC 6.3.3.2), encoded by LDBND_1414. KEGG R02301.
- 2 H(+) + 2 NADPH + folate <=> 2 NADP(+) + (6S)-5,6,7,8-tetrahydrofolate in the intracellular. 5,6,7,8-tetrahydrofolate:NADP+ oxidoreductase (EC 1.5.1.3), encoded by LDBND_0725. KEGG R00940.
- L-methionine zwitterion + (6S)-5,6,7,8-tetrahydrofolate <=> homocysteine zwitterion + 5-methyltetrahydrofolate(2-) in the intracellular. 5-Methyltetrahydrofolate:L-homocysteine S-methyltransferase (EC 2.1.1.13, 2.1.1.14), encoded by LDBND_0272. KEGG R00946.

Subsystem: One carbon pool by folate